Organism: Bos taurus
Category: Metabolite Pathway / Metabolic
Propagated by homology from SMP0041429

Description:
A triglyceride (TG, triacylglycerol, TAG, or triacylglyceride) is an ester derived from glycerol and three fatty acids. Triglycerides are the main constituents of body fat in humans and other animals, as well as vegetable fat. They are also present in the blood to enable the bidirectional transference of adipose fat and blood glucose from the liver, and are a major component of human skin oils. (Wikipedia) De novo biosynthesis of triglycerides is also known as the phosphatidic acid pathway, and it is mainly associated with the liver and adipose tissue. All membrane-localized enzymes are coloured dark green in the image. First, dihydroxyacetone phosphate (or glycerone phosphate) from glycolysis is used by the cytosolic enzyme glycerol-3-phosphate dehydrogenase [NAD(+)] to synthesize sn-glycerol 3-phosphate. Second, the mitochondrial outer membrane enzyme glycerol-3-phosphate acyltransferase esterifies an acyl-group to the sn-1 position of sn-glycerol 3-phosphate to form 1-acyl-sn-glycerol 3-phosphate (lysophosphatidic acid or LPA). The next three steps are localized to the endoplasmic reticulum membrane. The enzyme 1-acyl-sn-glycerol-3-phosphate acyltransferase converts LPA into phosphatidic acid (1,2-diacyl-sn-glycerol 3-phosphate) by esterifying an acyl-group to the sn-2 position of the glycerol backbone. Next, magnesium-dependent phosphatidate phosphatase catalyzes the conversion of phosphatidic acid into diacylglycerol. Last, the enzyme diacylglycerol O-acyltransferase synthesizes triacylglycerol from diacylglycerol and a fatty acyl-CoA.

Reactions among these elements:
1. Dihydroxyacetone phosphate + NADH => Glycerol 3-phosphate + NAD; enzyme: Glycerol-3-phosphate dehydrogenase [NAD(+)], cytoplasmic (GPD1)
2. Isoheneicosanoyl-CoA + Glycerol 3-phosphate => Coenzyme A + LysoPA(i-21:0/0:0); enzyme: Glycerol-3-phosphate acyltransferase (GNPAT)
3. LysoPA(i-21:0/0:0) + Isooctadecanoyl-CoA => Coenzyme A + PA(i-21:0/i-18:0); enzyme: 1-Acyl-sn-glycerol-3-phosphate acyltransferase (AGPAT1)
4. PA(i-21:0/i-18:0) + Water => DG(i-21:0/i-18:0/0:0) + Phosphate; enzyme: Phosphatidate phosphatase
5. DG(i-21:0/i-18:0/0:0) + Isononadecanoyl-CoA => TG(i-21:0/i-18:0/i-19:0) + Coenzyme A; enzyme: Diacylglycerol O-acyltransferase

Proteins:
Glycerol-3-phosphate dehydrogenase [NAD(+)], cytoplasmic (GPD1, Q5EA88)

Metabolites:
Coenzyme A; DG(i-21:0/i-18:0/0:0); Dihydroxyacetone phosphate; Glycerol 3-phosphate; Hydrogen Ion; Isoheneicosanoyl-CoA; Isononadecanoyl-CoA; Isooctadecanoyl-CoA; LysoPA(i-21:0/0:0); NAD; NADH; PA(i-21:0/i-18:0); Phosphate; TG(i-21:0/i-18:0/i-19:0); Water

References:
PMID 16305752, PMID 16276094, PMID 11860120, PMID 19393038, PMID 11827942, PMID 12077321

Pathway: De Novo Triacylglycerol Biosynthesis TG(i-21:0/i-18:0/i-19:0) (SMP0164914)